One subsystem of GCA_000024945.1 (dienerlab/2026_strain_course), a genome-scale metabolic model of an organism or community that the file does not name: 3 reactions and 2 genes.

- 4-Methyl-5--2-phosphoethyl-thiazole + 4-Amino-2-methyl-5-diphosphomethylpyrimidine → PPi + Thiamine phosphate in the cytosol. 2-methyl-4-amino-5-hydroxymethylpyrimidine-diphosphate:4-methyl-5-(2-phosphoethyl)-thiazole 2-methyl-4-aminopyridine-5-methenyltransferase (EC 2.5.1.3), encoded by CP001820_1_316.
- H+ + ATP + Thiamine phosphate → TPP + ADP in the cytosol. ATP:thiamin-phosphate phosphotransferase (EC 2.7.4.16), encoded by CP001820_1_1043.
- H+ + 4-Amino-2-methyl-5-diphosphomethylpyrimidine + 2-(2-Carboxy-4-methylthiazol-5-yl)ethyl phosphate → PPi + CO2 + Thiamine phosphate in the cytosol. thiamine-phosphate diphosphorylase (EC 2.5.1.3), encoded by CP001820_1_316.

Genes: CP001820_1_1043, CP001820_1_316

Subsystem: thiamine diphosphate biosynthesis II (Bacillus)